SRR9220107.asm1 (Gibbons-Lab/2021_microbiome_course_data): Cofactor and Prosthetic Group Biosynthesis
Organism: an organism or community that the file does not name
159 reactions and 182 genes.
The model file names no subsystems; reactions are grouped by the subsystem or pathway that their identifiers have in BiGG, VMH, KEGG or MetaCyc, so a group may be only a fragment of its pathway.

- 4-aminobenzoyl-glutamate + H2O <-> 4-Aminobenzoate + L-Glutamate in the cytosol. P-aminobenzoyl-glutamate hydrolase, encoded by k141_249_80 and k141_249_81.
- 4-Aminobenzoate + 6-hydroxymethyl-dihydropterin pyrophosphate -> Dihydropteroate + Diphosphate in the cytosol. Dihydropteroate synthase (EC 2.5.1.15), encoded by k141_52_46.
- ATP + Dihydropteroate + L-Glutamate -> ADP + 7,8-Dihydrofolate + H+ + Phosphate in the cytosol. Dihydrofolate synthase (EC 6.3.2.12, 6.3.2.17), encoded by k141_99_130.
- 7,8-Dihydrofolate + H+ + NADPH <-> NADP+ + 5,6,7,8-Tetrahydrofolate in the cytosol. Dihydrofolate reductase (EC 1.5.1.3), encoded by k141_114_6 or k141_253_27 or k141_256_47 or k141_267_63 or k141_52_46.
- ATP + L-Cysteine + L-Glutamate -> ADP + Gamma-L-Glutamyl-L-cysteine + H+ + Phosphate in the cytosol. Gamma-glutamylcysteine synthetase (EC 6.3.2.2), encoded by k141_54_32.
- ATP + Gamma-L-Glutamyl-L-cysteine + Glycine -> ADP + Reduced glutathione + H+ + Phosphate in the cytosol. Glutathione synthetase (EC 6.3.2.3), encoded by k141_11_26.
- Formaldehyde + Reduced glutathione <-> Hydroxymethylglutathione in the cytosol. Formaldehyde glutathione ligase (spontaneous) (EC 4.4.1.22), spontaneous (no gene).
- Hydroxymethylglutathione + NAD+ <-> S-Formylglutathione + H+ + NADH in the cytosol. Formaldehyde dehydrogenase (EC 1.1.1.284), encoded by k141_226_15.
- S-Formylglutathione + H2O -> Formate + Reduced glutathione + H+ in the cytosol. S-Formylglutathione hydralase (EC 3.1.2.12), encoded by k141_201_21 or k141_226_14.
- Oxidized glutathione + H+ + NADPH <-> 2 Reduced glutathione + NADP+ in the cytosol. Glutathione oxidoreductase (EC 1.8.1.7), encoded by k141_152_175 or k141_259_53 or k141_5_69 or (k141_152_175 and k141_214_41).
- ATP + L-Glutamate + TRNA (Glu) -> AMP + L-Glutamyl-tRNA(Glu) + Diphosphate in the cytosol. Glutamyl-tRNA synthetase (EC 6.1.1.17, 6.1.1.24), encoded by k141_236_34 or k141_33_1.
- L-Glutamyl-tRNA(Glu) + H+ + NADPH -> L-Glutamate 1-semialdehyde + NADP+ + TRNA (Glu) in the cytosol. Glutamyl-tRNA reductase (EC 1.2.1.70), encoded by k141_136_7.
- L-Glutamate 1-semialdehyde <-> 5-Amino-4-oxopentanoate in the cytosol. Glutamate-1-semialdehyde aminotransferase (EC 5.4.3.8), encoded by k141_24_21.
- 2 5-Amino-4-oxopentanoate -> 2 H2O + H+ + Porphobilinogen in the cytosol. Porphobilinogen synthase (EC 4.2.1.24), encoded by k141_226_24.
- H2O + 4 Porphobilinogen -> Hydroxymethylbilane + 4 Ammonium in the cytosol. Hydroxymethylbilane synthase (EC 2.5.1.61, 4.3.1.8), encoded by k141_60_38.
- Hydroxymethylbilane -> H2O + Uroporphyrinogen III in the cytosol. Uroporphyrinogen-III synthase (EC 4.2.1.75), encoded by k141_152_31 or k141_60_37.
- 2 S-Adenosyl-L-methionine + Uroporphyrinogen III -> 2 S-Adenosyl-L-homocysteine + Dihydrosirohydrochlorin + H+ in the cytosol. Uroporphyrinogen methyltransferase (EC 2.1.1.107), encoded by k141_152_31 or k141_60_36.
- Dihydrosirohydrochlorin + NAD+ -> H+ + NADH + Sirohydrochlorin in the cytosol. Sirohydrochlorin dehydrogenase (NAD) (EC 1.3.1.76), encoded by k141_152_31.
- Fe2+ + Sirohydrochlorin -> 3 H+ + Siroheme in the cytosol. Sirohydrochlorin ferrochelatase (EC 4.99.1.4), encoded by k141_152_31.
- 4 H+ + Uroporphyrinogen III -> 4 CO2 + Coproporphyrinogen III in the cytosol. Uroporphyrinogen decarboxylase (uroporphyrinogen III) (EC 4.1.1.37), encoded by k141_124_18.
- Coproporphyrinogen III + 2 H+ + O2 -> 2 CO2 + 2 H2O + Protoporphyrinogen IX in the cytosol. Coproporphyrinogen oxidase (O2 required) (EC 1.3.3.3), encoded by k141_11_18 or k141_253_17 or (k141_11_18 and k141_212_33).
- 1.5 O2 + Protoporphyrinogen IX -> 3 H2O + Protoporphyrin in the cytosol. Protoporphyrinogen oxidase (aerobic) (EC 1.3.3.4), encoded by k141_136_5 or k141_60_95.
- Fe2+ + Protoporphyrin -> 2 H+ + Protoheme in the cytosol. Ferrochelatase (EC 4.99.1.1), encoded by k141_200_115 or k141_227_5 or k141_253_22.
- Farnesyl diphosphate + H2O + Protoheme -> Heme O C49H56FeN4O5 + Diphosphate in the cytosol. Heme O synthase (EC 2.5.1.-), encoded by k141_85_16.
- 3 Fumarate + Protoporphyrinogen IX -> Protoporphyrin + 3 Succinate in the cytosol. Protoporphyrinogen oxidase (anaerobic) (EC 1.3.3.4), encoded by k141_60_95.
- 2 S-Adenosyl-L-methionine + Coproporphyrinogen III -> 2 CO2 + 2 5'-Deoxyadenosine + 2 L-Methionine + Protoporphyrinogen IX in the cytosol. Oxygen Independent coproporphyrinogen-III oxidase (EC 1.3.98.3, 1.3.99.22), encoded by k141_11_18 or k141_212_33.
- 5'-Deoxyadenosine + H2O -> 5'-deoxyribose + Adenine in the cytosol. 5'-deoxyadenosine nuclosidase, encoded by k141_24_26.
- L-Glutamate + 2-Oxo-3-hydroxy-4-phosphobutanoate <-> 2-Oxoglutarate + O-Phospho-4-hydroxy-L-threonine in the cytosol. O-Phospho-4-hydroxy-L-threonine:2-oxoglutarate aminotransferase (EC 2.6.1.52), encoded by k141_40_2.
- 2-Oxoglutarate + H+ + Thiamine diphosphate -> CO2 + Succinate semialdehyde-thiamin diphosphate anion in the cytosol. 2-oxoglutarate decarboxylase (EC 4.1.1.71), encoded by k141_99_80.
- Isochorismate + Succinate semialdehyde-thiamin diphosphate anion -> 2-Succinyl-6-hydroxy-2,4-cyclohexadiene-1-carboxylate + Pyruvate + Thiamine diphosphate in the cytosol. 2-succinyl-6-hydroxy-2,4-cyclohexadiene 1-carboxylate synthase, encoded by k141_99_80.
- 2-Succinyl-6-hydroxy-2,4-cyclohexadiene-1-carboxylate -> H2O + O-Succinylbenzoate in the cytosol. O-succinylbenzoate-CoA synthase (EC 4.2.1.113), encoded by k141_99_41 or k141_99_77.
- ATP + CoA + O-Succinylbenzoate -> AMP + Diphosphate + O-Succinylbenzoyl-CoA in the cytosol. O-succinylbenzoate-CoA ligase (EC 6.2.1.26), encoded by k141_267_74 or k141_99_76.
- H+ + O-Succinylbenzoyl-CoA -> 1,4-dihydroxy-2-napthoyl-CoA + H2O in the cytosol. 1,4-dihydroxy-2-napthoyl-CoA synthase, encoded by k141_99_78.
- 1,4-dihydroxy-2-napthoyl-CoA + H2O -> CoA + 1,4-Dihydroxy-2-naphthoate + H+ in the cytosol. 1,4-dihydroxy-2-napthoyl-CoA thioesterase, encoded by k141_214_10 or k141_32_7.
- 1,4-Dihydroxy-2-naphthoate + All-trans-Octaprenyl diphosphate -> 2-Demethylmenaquinone 8 + CO2 + H+ + Diphosphate in the cytosol. 1,4-dihydroxy-2-naphthoate octaprenyltransferase, encoded by k141_224_16.
- 2-Demethylmenaquinone 8 + S-Adenosyl-L-methionine -> S-Adenosyl-L-homocysteine + H+ + Menaquinone 8 in the cytosol. S-adenosylmethione:2-demethylmenaquinone methyltransferase, encoded by k141_60_80.
- L-Aspartate + Menaquinone 8 -> H+ + Iminoaspartate + Menaquinol 8 in the cytosol. L-aspartate oxidase, encoded by k141_260_55.
- Dihydroxyacetone phosphate + Iminoaspartate -> 2 H2O + Phosphate + Quinolinate in the cytosol. Quinolinate synthase (EC 2.5.1.72), encoded by k141_119_1.
- 2 H+ + 5-Phospho-alpha-D-ribose 1-diphosphate + Quinolinate -> CO2 + Nicotinate D-ribonucleotide + Diphosphate in the cytosol. Nicotinate-nucleotide diphosphorylase (carboxylating) (EC 2.4.2.19), encoded by k141_267_5.
- 1,4-Dihydroxy-2-naphthoate + H+ + All-trans-Octaprenyl diphosphate -> 2-Demethylmenaquinol 8 + CO2 + Diphosphate in the cytosol. 1,4-dihydroxy-2-naphthoate octaprenyltransferase (EC 2.5.1.74), encoded by k141_54_85 or k141_5_34.
- 2-Demethylmenaquinol 8 + S-Adenosyl-L-methionine -> S-Adenosyl-L-homocysteine + H+ + Menaquinol 8 in the cytosol. S-adenosylmethione:2-demthylmenaquinole methyltransferase (menaquinone 8) (EC 2.1.1.163), encoded by k141_60_80.
- O-Succinylbenzoyl-CoA -> CoA + 1,4-Dihydroxy-2-naphthoate in the cytosol. Naphthoate synthase (EC 4.1.3.36), encoded by k141_267_75 or k141_99_78.
- Glyceraldehyde 3-phosphate + H+ + Pyruvate -> CO2 + 1-deoxy-D-xylulose 5-phosphate in the cytosol. 1-deoxy-D-xylulose 5-phosphate synthase (EC 2.2.1.7), encoded by k141_85_27.
- 1-deoxy-D-xylulose 5-phosphate + H+ + NADPH -> 2-C-methyl-D-erythritol 4-phosphate + NADP+ in the cytosol. 1-deoxy-D-xylulose reductoisomerase (EC 1.1.1.267), encoded by k141_24_38.
- 2-C-methyl-D-erythritol 4-phosphate + CTP + H+ -> 4-(cytidine 5'-diphospho)-2-C-methyl-D-erythritol + Diphosphate in the cytosol. 2-C-methyl-D-erythritol 4-phosphate cytidylyltransferase (EC 2.7.7.60), encoded by k141_54_92 or k141_54_93.
- 4-(cytidine 5'-diphospho)-2-C-methyl-D-erythritol + ATP -> 2-phospho-4-(cytidine 5'-diphospho)-2-C-methyl-D-erythritol + ADP + H+ in the cytosol. 4-(cytidine 5'-diphospho)-2-C-methyl-D-erythritol kinase (EC 2.7.1.148), encoded by k141_136_9.
- 2-phospho-4-(cytidine 5'-diphospho)-2-C-methyl-D-erythritol -> 2-C-methyl-D-erythritol 2,4-cyclodiphosphate + CMP in the cytosol. 2-C-methyl-D-erythritol 2,4-cyclodiphosphate synthase (EC 4.6.1.12), encoded by k141_54_92.
- 2-C-methyl-D-erythritol 2,4-cyclodiphosphate + NADH -> 1-hydroxy-2-methyl-2-(E)-butenyl 4-diphosphate + H2O + NAD+ in the cytosol. 2C-methyl-D-erythritol 2,4 cyclodiphosphate dehydratase, encoded by k141_118_62.
- 1-hydroxy-2-methyl-2-(E)-butenyl 4-diphosphate + H+ + NADH -> Dimethylallyl diphosphate + H2O + NAD+ in the cytosol. 1-hydroxy-2-methyl-2-(E)-butenyl 4-diphosphate reductase (dmpp) (EC 1.17.1.2), encoded by k141_12_3 or k141_267_82.
- Dimethylallyl diphosphate + Isopentenyl diphosphate -> Geranyl diphosphate + Diphosphate in the cytosol. Dimethylallyltranstransferase (EC 2.5.1.1), encoded by k141_52_36 or k141_85_26.
- Geranyl diphosphate + Isopentenyl diphosphate -> Farnesyl diphosphate + Diphosphate in the cytosol. Geranyltranstransferase (EC 2.5.1.10), encoded by k141_24_39 or k141_52_36 or k141_85_26.
- Farnesyl diphosphate + 5 Isopentenyl diphosphate -> All-trans-Octaprenyl diphosphate + 5 Diphosphate in the cytosol. Octaprenyl pyrophosphate synthase (EC 2.5.1.90), encoded by k141_52_36.
- 4-Hydroxybenzoate + All-trans-Octaprenyl diphosphate -> 3-Octaprenyl-4-hydroxybenzoate + Diphosphate in the cytosol. Hydroxybenzoate octaprenyltransferase (EC 2.5.1.39), encoded by k141_224_16.
- 3-Octaprenyl-4-hydroxybenzoate + H+ -> 2-Octaprenylphenol + CO2 in the cytosol. Octaprenyl-hydroxybenzoate decarboxylase (EC 4.1.1.98), encoded by k141_54_85 or k141_60_88 or k141_99_126 or (k141_60_88 and k141_99_126).
- 2-Octaprenylphenol + 0.5 O2 -> 2-Octaprenyl-6-hydroxyphenol in the cytosol. 2-Octaprenylphenol hydroxylase, encoded by k141_60_82.
- 2-Octaprenylphenol + H+ + NADPH + O2 -> 2-Octaprenyl-6-hydroxyphenol + H2O + NADP+ in the cytosol. 2-Octaprenylphenol hydroxylase (NADPH), encoded by k141_57_20.
- Farnesyl diphosphate + 8 Isopentenyl diphosphate + H+ -> 8 Diphosphate + Undecaprenyl diphosphate in the cytosol. Undecaprenyl diphosphate synthase (EC 2.5.1.31), encoded by k141_24_39 or (k141_24_39 and k141_52_36).
- Isopentenyl diphosphate <-> Dimethylallyl diphosphate in the cytosol. Isopentenyl-diphosphate D-isomerase (EC 5.3.3.2), encoded by k141_259_58 or k141_57_36.
- 1-hydroxy-2-methyl-2-(E)-butenyl 4-diphosphate + H+ + NADH -> H2O + Isopentenyl diphosphate + NAD+ in the cytosol. 1-hydroxy-2-methyl-2-(E)-butenyl 4-diphosphate reductase (ipdp) (EC 1.17.1.2), encoded by k141_12_3 or k141_267_82.
- 1-deoxy-D-xylulose 5-phosphate + NAD+ + O-Phospho-4-hydroxy-L-threonine -> CO2 + 2 H2O + H+ + NADH + Pyridoxine 5'-phosphate + Phosphate in the cytosol. Pyridoxine 5'-phosphate synthase, encoded by k141_267_57 or (k141_260_45 and k141_267_57).
- O2 + Pyridoxine 5'-phosphate -> Hydrogen peroxide + Pyridoxal 5'-phosphate in the cytosol. Pyridoxine 5'-phosphate oxidase (EC 1.4.3.5), encoded by k141_214_57.
- D-Alanine + Pyridoxal 5'-phosphate -> Pyridoxamine 5'-phosphate + Pyruvate in the cytosol. D-alanine transaminase, encoded by k141_119_127 or k141_260_32 or (k141_119_127 and k141_260_32).
- H2O + O2 + Pyridoxamine 5'-phosphate -> Hydrogen peroxide + Ammonium + Pyridoxal 5'-phosphate in the cytosol. Pyridoxamine 5'-phosphate oxidase (EC 1.4.3.5), encoded by k141_214_57.
- L-Alanine + Pyridoxal 5'-phosphate -> Pyridoxamine 5'-phosphate + Pyruvate in the cytosol. Alanine transaminase, encoded by k141_119_127 or k141_260_32 or (k141_119_127 and k141_260_32).
- H2O + Pyridoxal 5'-phosphate -> Phosphate + Pyridoxal in the cytosol. Pyridoxal 5-phosphate phosphatase (EC 3.1.3.74), encoded by k141_119_17 or k141_227_33 or k141_236_29 or k141_60_58.
- ATP + Pyridoxal -> ADP + H+ + Pyridoxal 5'-phosphate in the cytosol. Pyridoxal kinase (EC 2.7.1.35), encoded by k141_214_59 or k141_253_34.
- H2O + Pyridoxine 5'-phosphate -> Phosphate + Pyridoxine in the cytosol. Pyridoxine 5-phosphate phosphatase (EC 3.1.3.74), encoded by k141_119_17.
- ATP + Pyridoxine -> ADP + H+ + Pyridoxine 5'-phosphate in the cytosol. Pyridoxine kinase (EC 2.7.1.35), encoded by k141_214_59 or k141_253_34.
- ATP + L-Cysteine + 1-deoxy-D-xylulose 5-phosphate + L-Tyrosine -> 4-Hydroxy-benzyl alcohol + 4-Methyl-5-(2-phosphoethyl)-thiazole + L-Alanine + AMP + CO2 + H2O + H+ + Diphosphate in the cytosol. Thiazole phosphate synthesis, encoded by k141_119_80 or k141_124_11 or k141_214_16 or k141_260_9 or k141_85_30 or (k141_119_80 and k141_214_16) or (k141_119_80 and k141_260_9) or (k141_124_13 and k141_214_16) or (k141_124_13 and k141_260_9) or (k141_124_13 and k141_85_24) or (k141_124_11 and k141_260_9 and k141_85_24) or (k141_124_10 and k141_124_11 and k141_124_13 and k141_260_9 and k141_85_24) or (k141_124_10 and k141_124_11 and k141_124_13 and k141_85_23 and k141_85_24) or (k141_124_10 and k141_124_11 and k141_124_12 and k141_124_13 and k141_260_9 and k141_85_24).
- 2-Methyl-4-amino-5-hydroxymethylpyrimidine diphosphate + 4-Methyl-5-(2-phosphoethyl)-thiazole + H+ -> Diphosphate + Thiamin monophosphate in the cytosol. Thiamine-phosphate diphosphorylase (EC 2.5.1.3), encoded by k141_124_14 or k141_220_6.
- ATP + Thiamin monophosphate -> ADP + Thiamine diphosphate in the cytosol. Thiamine-phosphate kinase (EC 2.7.4.16), encoded by k141_85_24 or k141_85_30.
- H2O + Thiamine diphosphate -> H+ + Phosphate + Thiamin monophosphate in the cytosol. Thiamin pyrophosphatase (EC 3.6.1.-, 3.6.1.15), encoded by k141_11_19 or k141_200_10.
- L-Cysteine + Dethiobiotin <-> L-Alanine + Biotin + 2 H+ in the cytosol. Biotin synthase (ala-L producing), encoded by k141_119_27.
- Dethiobiotin + 2 Sulfur <-> Biotin + Hydrogen sulfide in the cytosol. Biotin synthase (EC 2.8.1.6), encoded by k141_119_27.
- 2-Oxoglutarate + H+ + Isochorismate -> 2-succinyl-5-enolpyruvyl-6-hydroxy-3-cyclohexene-1-carboxylate + CO2 in the cytosol. 2-succinyl-5-enolpyruvyl-6-hydroxy-3-cyclohexene-1-carboxylate synthase (EC 2.2.1.9), encoded by k141_99_80.
- 2-succinyl-5-enolpyruvyl-6-hydroxy-3-cyclohexene-1-carboxylate -> 2-Succinyl-6-hydroxy-2,4-cyclohexadiene-1-carboxylate + Pyruvate in the cytosol. 2-succinyl-6-hydroxy-2,4-cyclohexadiene 1-carboxylate synthase (EC 4.2.99.20), encoded by k141_99_79 or k141_99_80.
- H2O + O-Phospho-4-hydroxy-L-threonine -> 4-Hydroxy-L-threonine + Phosphate in the cytosol. 4-Hydroxy-L-threonine synthase (EC 4.2.3.1), encoded by k141_116_6.
- 4-Hydroxy-L-threonine + ATP -> ADP + H+ + O-Phospho-4-hydroxy-L-threonine in the cytosol. 4-Hydroxy-L-threonine kinase (EC 2.7.1), encoded by k141_116_7.
- Chorismate + L-Glutamine -> 4-amino-4-deoxychorismate + L-Glutamate in the cytosol. 4-amino-4-deoxychorismate synthase (EC 2.6.1.85), encoded by k141_152_23 or k141_48_119 or (k141_152_23 and k141_48_119).
- 4-amino-4-deoxychorismate -> 4-Aminobenzoate + H+ + Pyruvate in the cytosol. 4-aminobenzoate synthase (EC 4.1.3.38), encoded by k141_152_23 or k141_200_47 or k141_200_48 or k141_224_15 or k141_48_119.
- Adenosyl cobinamide + ATP -> Adenosyl cobinamide phosphate + ADP + H+ in the cytosol. Adenosyl cobinamide kinase (EC 2.7.1.156), encoded by k141_13_2 or k141_200_38.
- 5-amino-1-(5-phospho-D-ribosyl)imidazole + H2O + NAD+ -> 4-Amino-2-methyl-5-phosphomethylpyrimidine + 2 Formate + 3 H+ + NADH in the cytosol. 4-amino-2-methyl-5-phosphomethylpyrimidine synthetase, encoded by k141_124_15.
- 4-Amino-2-methyl-5-phosphomethylpyrimidine + ATP -> 2-Methyl-4-amino-5-hydroxymethylpyrimidine diphosphate + ADP in the cytosol. Phosphomethylpyrimidine kinase (EC 2.7.4.7), encoded by k141_220_6.
- 2-Methyl-4-amino-5-hydroxymethylpyrimidine diphosphate + H2O -> 4-Amino-2-methyl-5-phosphomethylpyrimidine + H+ + Phosphate in the cytosol. 2-Methyl-4-amino-5-hydroxymethylpyrimidine diphosphatase, encoded by k141_200_10 or k141_227_33.
- L-Aspartate + H+ -> Beta-Alanine + CO2 in the cytosol. Aspartate 1-decarboxylase (EC 4.1.1.11, 4.1.1.15), encoded by k141_207_1 or k141_247_6.
- Beta-Alanine + ATP + (R)-Pantoate -> AMP + H+ + (R)-Pantothenate + Diphosphate in the cytosol. Pantothenate synthase (EC 6.3.2.1), encoded by k141_247_3.
- ATP + (R)-Pantothenate -> D-4'-Phosphopantothenate + ADP + H+ in the cytosol. Pantothenate kinase (EC 2.7.1.33), encoded by k141_16_3.
- D-4'-Phosphopantothenate + CTP + L-Cysteine -> N-((R)-4-Phosphopantothenoyl)-L-cysteine + CMP + H+ + Diphosphate in the cytosol. Phosphopantothenate-cysteine ligase (EC 6.3.2.5), encoded by k141_259_27.
- N-((R)-4-Phosphopantothenoyl)-L-cysteine + H+ -> CO2 + Pantetheine 4'-phosphate in the cytosol. Phosphopantothenoylcysteine decarboxylase (EC 4.1.1.36), encoded by k141_259_27.
- ATP + H+ + Pantetheine 4'-phosphate -> Dephospho-CoA + Diphosphate in the cytosol. Pantetheine-phosphate adenylyltransferase (EC 2.7.7.3), encoded by k141_259_32.
- ATP + Dephospho-CoA -> ADP + CoA + H+ in the cytosol. Dephospho-CoA kinase (EC 2.7.1.24), encoded by k141_267_10.
- L-Aspartate + Ubiquinone-8 -> H+ + Iminoaspartate + Ubiquinol-8 in the cytosol. L-aspartate oxidase, encoded by k141_260_55.
- L-Aspartate + Fumarate -> H+ + Iminoaspartate + Succinate in the cytosol. L-aspartate oxidase (EC 1.5.99), encoded by k141_260_55.
- L-Aspartate + O2 -> Hydrogen peroxide + H+ + Iminoaspartate in the cytosol. L-aspartate oxidase (EC 1.4.3.16), encoded by k141_260_55.
- S-Adenosyl-L-methionine + Dethiobiotin + Sulfur -> Biotin + 5'-Deoxyadenosine + H+ + L-Methionine in the cytosol. Biotin synthase (EC 2.8.1.6), encoded by k141_119_27.
- Chorismate -> 4-Hydroxybenzoate + Pyruvate in the cytosol. Chorismate pyruvate lyase (EC 4.1.3.40), encoded by k141_200_48 or k141_224_15.
- ATP + Cob-I-yrinate-a-c-diamide + H+ <-> Adenosyl-cobyrinate-a-c-diamide + Inorganic triphosphate in the cytosol. Cob I yrinate a c diamide adenosyltransferase 1, encoded by k141_122_8 or k141_249_14.
- ATP + Cob-I-yrinate-a-c-diamide + H2O -> Adenosyl-cobyrinate-a-c-diamide + Phosphate + Diphosphate in the cytosol. Cob I yrinate a c diamide adenosyltransferase 2, encoded by k141_253_3.
- D-Ribulose 5-phosphate -> 3,4-dihydroxy-2-butanone 4-phosphate + Formate in the cytosol. 3,4-Dihydroxy-2-butanone-4-phosphate synthase (EC 4.1.99.12), encoded by k141_249_23 or k141_39_32.
- 4-(1-D-Ribitylamino)-5-aminouracil + 3,4-dihydroxy-2-butanone 4-phosphate -> 6,7-Dimethyl-8-(1-D-ribityl)lumazine + 2 H2O + Phosphate in the cytosol. Riboflavin synthase (EC 2.5.1.78, 2.5.1.9), encoded by k141_214_32 or k141_85_32 or (k141_214_32 and k141_85_32).
- 2 6,7-Dimethyl-8-(1-D-ribityl)lumazine -> 4-(1-D-Ribitylamino)-5-aminouracil + Riboflavin C17H20N4O6 in the cytosol. Riboflavin synthase (EC 2.5.1.9), encoded by k141_214_32 or k141_85_32 or (k141_214_32 and k141_85_32).
- H+ + NADPH + Riboflavin C17H20N4O6 -> NADP+ + Reduced riboflavin in the cytosol. Flavin reductase (EC 1.5.1.30, 1.5.1.41), encoded by k141_60_89 or (k141_54_110 and k141_54_111).
- H+ + NADH + Riboflavin C17H20N4O6 -> NAD+ + Reduced riboflavin in the cytosol. Flavin reductase (NAD) (EC 1.5.1.36, 1.5.1.41), encoded by k141_60_89.
- ATP + Riboflavin C17H20N4O6 -> ADP + FMN C17H19N4O9P + H+ in the cytosol. Riboflavin kinase (EC 2.7.1.26), encoded by k141_267_86.
- ATP + FMN C17H19N4O9P + H+ -> FAD + Diphosphate in the cytosol. FMN adenylyltransferase (EC 2.7.7.2), encoded by k141_267_86.
- FMN C17H19N4O9P + H+ + NADH -> Reduced FMN + NAD+ in the cytosol. FMN reductase (EC 1.5.1.-, 1.5.1.36, 1.5.1.39, 1.5.1.41, 1.5.1.42), encoded by k141_12_29 or k141_5_26 or k141_60_89.
- FMN C17H19N4O9P + H+ + NADPH -> Reduced FMN + NADP+ in the cytosol. FMN reductase (EC 1.5.1.-, 1.5.1.38, 1.5.1.39), encoded by k141_12_29 or k141_60_89 or (k141_54_110 and k141_54_111).
- 2,3-dihydroxybenzoylserine + H2O -> 2,3-Dihydroxybenzoate + L-Serine in the cytosol. 2,3-dihydroxybenzoylserine hydrolase, no gene assigned.
- 2,3-Dihydro-2,3-dihydroxybenzoate + NAD+ <-> 2,3-Dihydroxybenzoate + H+ + NADH in the cytosol. 2,3-dihydro-2,3-dihydroxybenzoate dehydrogenase (EC 1.3.1.28), encoded by k141_165_32 or k141_200_51.
- 2,3-Dihydroxybenzoate + ATP + H+ -> (2,3-Dihydroxybenzoyl)adenylate + Diphosphate in the cytosol. 2,3-dihydroxybenzoate adenylate synthase (EC 2.7.7.58), encoded by k141_165_34.
- 3 (2,3-Dihydroxybenzoyl)adenylate + 3 L-seryl-AMP -> 6 AMP + Enterochelin + 10 H+ in the cytosol. Enterochelin synthase, encoded by k141_165_46.
- ATP + H+ + L-Serine <-> Diphosphate + L-seryl-AMP in the cytosol. (L-seryl)adenylate synthase, encoded by k141_165_42.
- Dihydromonapterin + H+ + NADPH -> NADP+ + Tetrahydromonapterin in the cytosol. Dihydromonapterin reductase, encoded by k141_114_6.
- 2 S-Adenosyl-L-methionine + Dethiobiotin + Sulfur -> Biotin + 2 5'-Deoxyadenosine + 2 L-Methionine in the cytosol. DTBTST, encoded by k141_119_27.
- ATP + 1-deoxy-D-xylulose -> ADP + 1-deoxy-D-xylulose 5-phosphate + H+ in the cytosol. 1-Deoxy-D-xylulose kinase (EC 2.7.1), encoded by k141_211_34.
- D-Erythrose 4-phosphate + H2O + NAD+ <-> 4-Phospho-D-erythronate + 2 H+ + NADH in the cytosol. Erythrose 4-phosphate dehydrogenase (EC 1.2.1.72), encoded by k141_210_5 or k141_48_87.
- 4-Phospho-D-erythronate + NAD+ <-> H+ + NADH + 2-Oxo-3-hydroxy-4-phosphobutanoate in the cytosol. Erythronate 4-phosphate (4per) dehydrogenase (EC 1.1.1.290), encoded by k141_57_14 or k141_99_135.
- FAD + H+ + NADH -> FADH2 + NAD+ in the cytosol. FAD reductase (EC 1.5.1.36, 1.5.1.37, 1.5.1.45), encoded by k141_60_89.
- FAD + H+ + NADPH -> FADH2 + NADP+ in the cytosol. FAD reductase (EC 1.5.1.30, 1.5.1.45), encoded by k141_54_110 and k141_54_111.
- ATP + GDP -> AMP + H+ + Guanosine 3',5'-bis(diphosphate) in the cytosol. GDP diphosphokinase (EC 2.7.6.5), encoded by k141_256_92 or k141_259_15.
- H2O + Guanosine 3',5'-bis(diphosphate) -> GDP + Diphosphate in the cytosol. Guanosine-3',5'-bis(diphosphate) 3'-diphosphatase (EC 3.1.7.2), encoded by k141_256_95 or k141_259_15.
- Reduced glutathione + H2O -> Cys Gly + L-Glutamate in the periplasm. Glutathione hydralase (periplasmic) (EC 3.4.19.13), encoded by k141_152_105.
- GTP + H2O -> 2-Amino-4-hydroxy-6-(erythro-1,2,3-trihydroxypropyl)dihydropteridine triphosphate + Formate + H+ in the cytosol. GTP cyclohydrolase I (EC 3.5.4.16), encoded by k141_201_20 or k141_24_9.
- 2-Amino-4-hydroxy-6-(erythro-1,2,3-trihydroxypropyl)dihydropteridine triphosphate + H2O -> Dihydroneopterin monophosphate + H+ + Diphosphate in the cytosol. Dihydroneopterin triphosphate pyrophosphatase (EC 3.6.1.67), encoded by k141_234_33 or k141_252_60 or k141_256_44 or k141_267_13 or k141_48_68 or k141_60_54.
- Dihydroneopterin monophosphate + H2O -> Dihydroneopterin + Phosphate in the cytosol. Dihydroneopterin monophosphate dephosphorylase (EC 3.6.1.-), encoded by k141_226_34 or k141_234_33 or k141_252_60 or k141_256_44 or k141_60_54.
- Dihydroneopterin <-> 6-hydroxymethyl dihydropterin + Glycolaldehyde in the cytosol. Dihydroneopterin aldolase reversible (EC 4.1.2.25), encoded by k141_39_21 or k141_5_52.
- 6-hydroxymethyl dihydropterin + ATP -> 6-hydroxymethyl-dihydropterin pyrophosphate + AMP + H+ in the cytosol. 6-hydroxymethyl-dihydropterin pyrophosphokinase (EC 2.7.6.3), encoded by k141_24_9 or k141_52_46.
- GTP + 3 H2O -> 2,5-Diamino-6-(ribosylamino)-4-(3H)-pyrimidinone 5'-phosphate + Formate + 2 H+ + Diphosphate in the cytosol. GTP cyclohydrolase II (25drapp) (EC 3.5.4.25), encoded by k141_249_23 or k141_39_32.
- 2,5-Diamino-6-(ribosylamino)-4-(3H)-pyrimidinone 5'-phosphate + H2O + H+ -> 5-Amino-6-(5'-phosphoribosylamino)uracil + Ammonium in the cytosol. Diaminohydroxyphosphoribosylaminopryrimidine deaminase (25drapp) (EC 3.5.4.26), encoded by k141_85_33.
- 5-Amino-6-(5'-phosphoribosylamino)uracil + H+ + NADPH -> 5-Amino-6-(5'-phosphoribitylamino)uracil + NADP+ in the cytosol. 5-amino-6-(5-phosphoribosylamino)uracil reductase (EC 1.1.1.193), encoded by k141_85_33.
- 5-Amino-6-(5'-phosphoribitylamino)uracil + H2O -> 4-(1-D-Ribitylamino)-5-aminouracil + Phosphate in the cytosol. Pyrimidine phosphatase (EC 3.1.3.-, 3.1.3.104), encoded by k141_119_100 or k141_35_12 or k141_60_46 or k141_85_32.
- ATP + GTP -> AMP + Guanosine 3'-diphosphate 5'-triphosphate + H+ in the cytosol. GTP diphosphokinase (EC 2.7.6.5), encoded by k141_256_92 or k141_259_15.
- Guanosine 3'-diphosphate 5'-triphosphate + H2O -> GTP + Diphosphate in the cytosol. Guanosine 3'-diphosphate 5'-triphosphate 3'-diphosphatase (EC 3.1.7.2), encoded by k141_256_95 or k141_259_15.
- Guanosine 3'-diphosphate 5'-triphosphate + H2O -> H+ + Phosphate + Guanosine 3',5'-bis(diphosphate) in the cytosol. Guanosine-5'-triphosphate,3'-diphosphate diphosphatase (EC 3.6.1.11, 3.6.1.40), encoded by k141_118_45 or k141_60_14.
- 4-Methyl-5-(2-hydroxyethyl)-thiazole + ATP -> 4-Methyl-5-(2-phosphoethyl)-thiazole + ADP + H+ in the cytosol. Hydroxyethylthiazole kinase (EC 2.7.1.50), encoded by k141_220_7 or k141_85_23.
- 4-Amino-5-hydroxymethyl-2-methylpyrimidine + ATP -> 4-Amino-2-methyl-5-phosphomethylpyrimidine + ADP + H+ in the cytosol. Hydroxymethylpyrimidine kinase (ATP) (EC 2.7.1.49), encoded by k141_214_59 or k141_220_6 or k141_253_34 or k141_253_39.
- Chorismate <-> Isochorismate in the cytosol. Isochorismate synthase (EC 5.4.4.2), encoded by k141_165_35 or k141_99_81.
- H2O + Isochorismate -> 2,3-Dihydro-2,3-dihydroxybenzoate + Pyruvate in the cytosol. Isochorismatase (EC 3.3.2.1), encoded by k141_165_33.
- ATP + Lipoate + H+ -> Lipoyl-AMP + Diphosphate in the cytosol. Lipoate-ATP adenylate transferase (EC 2.7.7.63, 6.3.1.20), encoded by k141_116_26.
- Lipoyl-AMP -> AMP + Lipoate (protein bound) in the cytosol. Lipoyl-adenylate protein ligase, encoded by k141_116_26.
- 3-Methyl-2-oxobutanoate + H2O + 5,10-Methylenetetrahydrofolate -> 2-Dehydropantoate + 5,6,7,8-Tetrahydrofolate in the cytosol. 3-methyl-2-oxobutanoate hydroxymethyltransferase (EC 2.1.2.11), encoded by k141_247_2.
- 2-Dehydropantoate + H+ + NADPH -> NADP+ + (R)-Pantoate in the cytosol. 2-dehydropantoate 2-reductase (EC 1.1.1.169), encoded by k141_60_10 or k141_85_22.
- H2O + NAD+ -> AMP + 2 H+ + NMN in the cytosol. NAD diphosphatase (EC 3.6.1.22, 3.6.1.9), encoded by k141_124_17 or k141_253_41.
- ATP + H+ + NMN -> NAD+ + Diphosphate in the cytosol. Nicotinamide-nucleotide adenylyltransferase (EC 2.7.7.1, 2.7.7.18), encoded by k141_116_22 or k141_236_10.
- H2O + NMN -> Ammonium + Nicotinate D-ribonucleotide in the cytosol. Nicotinamide-nucleotide amidase (EC 3.5.1.42), encoded by k141_54_39.
- H2O + NMN -> H+ + Nicotinamide + Alpha-D-Ribose 5-phosphate in the cytosol. NMN nucleosidase (EC 3.2.2.14), encoded by k141_236_15.
- H2O + Nicotinamide -> Nicotinate + Ammonium in the cytosol. Nicotinamidase (EC 3.5.1.19), encoded by k141_48_76 or k141_60_69.
- ATP + H2O + Nicotinate + 5-Phospho-alpha-D-ribose 1-diphosphate -> ADP + Nicotinate D-ribonucleotide + Phosphate + Diphosphate in the cytosol. Nicotinic acid mononucleotide pyrophosphorylase (EC 6.3.4.21), encoded by k141_12_23.
- ATP + NAD+ -> ADP + H+ + NADP+ in the cytosol. NAD kinase (EC 2.7.1.23), encoded by k141_58_56.
- ATP + Deamino-NAD+ + Ammonium -> AMP + H+ + NAD+ + Diphosphate in the cytosol. NAD synthase (nh3) (EC 6.3.1.5, 6.3.5.1), encoded by k141_48_48.
- H2O + NMN -> Phosphate + N Ribosylnicotinamide in the extracellular space. Nmn hydrolysis (EC 3.1.3.-, 3.1.3.5), encoded by k141_54_112.
- ATP + Pyridoxamine -> ADP + H+ + Pyridoxamine 5'-phosphate in the cytosol. Pyridoxamine kinase (EC 2.7.1.35), encoded by k141_214_59 or k141_253_34.
- ATP + N Ribosylnicotinamide -> ADP + H+ + NMN in the cytosol. Ribosylnicotinamide kinase (EC 2.7.1.22), encoded by k141_116_22.
- H+ + L-Threonine O-3-phosphate -> D-1-Aminopropan-2-ol O-phosphate + CO2 in the cytosol. L threonine phosphate decarboxylase (EC 4.1.1.81), encoded by k141_148_70.
- ATP + Thiamin -> ADP + H+ + Thiamin monophosphate in the cytosol. Thiamine kinase (EC 2.7.1.89), encoded by k141_200_38.
- S-Adenosyl-L-methionine + NADPH + L-Tyrosine -> P-Cresol + 5'-Deoxyadenosine + Dehydroglycine + H+ + L-Methionine + NADP+ in the cytosol. Tyrosine lyase (EC 4.1.99.19), encoded by k141_124_11.
- FADH2 + 2 Iron (Fe3+) -> FAD + 2 Fe2+ + 2 H+ in the cytosol. Fe(III) reduction, encoded by k141_60_89.
- [3Fe-4S] damaged iron-sulfur cluster + Fe2+ -> [4Fe-4S] iron-sulfur cluster in the cytosol. Iron-sulfur cluster repair, encoded by k141_19_13.
- 2 [4Fe-4S] iron-sulfur cluster + 2 H+ + 2 Nitric oxide -> 2 [3Fe-4S] damaged iron-sulfur cluster + 2 Iron (Fe3+) + H2O + Nitrous oxide in the cytosol. Iron-sulfur cluster damage (nitrous oxide, spontaneous), spontaneous (no gene).

Genes: k141_200_10, k141_227_33, k141_249_80, k141_249_81, k141_116_7, k141_116_6, k141_24_26, k141_152_23, k141_200_47, k141_200_48, k141_224_15, k141_48_119, k141_13_2, k141_200_38, k141_119_127, k141_260_32, k141_60_80, k141_124_15, k141_85_33, k141_207_1, k141_247_6, k141_260_55, k141_119_27, k141_136_9, k141_122_8, k141_249_14, k141_253_3, k141_11_18, k141_253_17, k141_212_33, k141_249_23, k141_39_32, k141_165_32, k141_200_51, k141_165_34, k141_114_6, k141_253_27, k141_256_47, k141_267_63, k141_52_46, k141_99_130, k141_224_16, k141_54_85, k141_5_34, k141_99_78, k141_214_10, k141_32_7, k141_39_21, k141_5_52, k141_52_36, k141_85_26, k141_12_3, k141_267_82, k141_226_34, k141_234_33, k141_252_60, k141_256_44, k141_60_54, k141_267_13, k141_48_68, k141_267_10, k141_60_10, k141_85_22, k141_24_38, k141_85_27, k141_211_34, k141_210_5, k141_48_87, k141_165_46, k141_60_89, k141_54_110, k141_54_111, k141_226_15, k141_200_115, k141_227_5, k141_253_22, k141_19_13, k141_267_86, k141_12_29, k141_5_26, k141_24_21, k141_256_92, k141_259_15, k141_256_95, k141_54_32, k141_136_7, k141_236_34, k141_33_1, k141_24_39, k141_152_175, k141_259_53, k141_5_69, k141_214_41, k141_152_105, k141_11_26, k141_201_20, k141_24_9, k141_118_45, k141_60_14, k141_85_16, k141_220_7, k141_85_23, k141_60_38, k141_214_59, k141_220_6, k141_253_34, k141_253_39, k141_165_35, k141_99_81, k141_165_33, k141_259_58, k141_57_36, k141_116_26, k141_118_62, k141_54_92, k141_54_93, k141_247_2, k141_124_17, k141_253_41, k141_58_56, k141_48_48, k141_12_23, k141_116_22, k141_236_10, k141_54_39, k141_236_15, k141_54_112, k141_48_76, k141_60_69, k141_267_5, k141_267_75, k141_40_2, k141_60_88, k141_99_126, k141_60_82, k141_57_20, k141_99_80, k141_247_3, k141_214_57, k141_267_57, k141_260_45, k141_119_17, k141_57_14, k141_99_135, k141_119_100, k141_35_12, k141_60_46, k141_85_32, k141_16_3, k141_226_24, k141_259_27, k141_136_5, k141_60_95, k141_259_32, k141_236_29, k141_60_58, k141_119_1, k141_214_32, k141_165_42, k141_201_21, k141_226_14, k141_99_79, k141_152_31, k141_267_74, k141_99_76, k141_99_41, k141_99_77, k141_11_19, k141_148_70, k141_119_80, k141_124_11, k141_214_16, k141_260_9, k141_85_30, k141_124_13, k141_85_24, k141_124_10, k141_124_12, k141_124_14, k141_60_36, k141_60_37, k141_124_18